peptidoglycan recycling II in Enterobacter hormaechei
Subsystem of Enterobacter-Hormaechei (paromita98/RECONSTRUCTION-OF-GENOME-SCALE-METABOLIC-MODEL), a genome-scale metabolic model of Enterobacter hormaechei. It holds 14 reactions and 3 genes.

- H2O + Chitobiose => 2 N-Acetyl-D-glucosamine in the cytosol. chitobiose N-acetylglucosaminohydrolase (EC 3.2.1.52, 3.2.1.29, 3.2.1.30), encoded by NZ_CP035385_1_1725103_1726119. KEGG R00022, R06141; MetaNetX MNXR95628.
- H2O + GA2 => LacCer + N-Acetyl-D-chondrosamine in the cytosol. beta-D-Galactosyl-1,4-beta-D-glucosylceramide N-acetylhexosaminohydrolase (EC 3.2.1.52, 3.2.1.29, 3.2.1.30), encoded by NZ_CP035385_1_1725103_1726119. KEGG R03492, R06001; MetaNetX MNXR108207.
- H2O + N-Acetylmuramoyl-Ala <=> L-Alanine + N-Acetyl-D-muramoate in the cytosol. N-Acetylmuramoyl-Ala amidohydrolase (EC 3.5.1.28, 3.4.19.10), encoded by NZ_CP035385_1_744373_744933.
- H2O + Globoside => N-Acetyl-D-chondrosamine + Trihexosylceramide in the cytosol. Trihexosylceramide N-acetylhexosaminohydrolase (EC 3.2.1.52, 3.2.1.29, 3.2.1.30), encoded by NZ_CP035385_1_1725103_1726119. KEGG R04184, R05963; MetaNetX MNXR108717.
- H2O + GM2 => N-Acetyl-D-chondrosamine + GM3 in the cytosol. N-Acetyl-D-galactosaminyl-(N-acetylneuraminyl)-D-galactosyl-D- glucosylceramide N-acetylhexosaminohydrolase (EC 3.2.1.52, 3.2.1.29, 3.2.1.30), encoded by NZ_CP035385_1_1725103_1726119. KEGG R04586, R06004; MetaNetX MNXR108983.
- H2O + two disacharide linked murein units, pentapeptide crosslinked tetrapeptide (A2pm->D-ala) (middle of chain) <=> Ala-Ala + two disacharide linked murein units, tripeptide crosslinked tetrapeptide (A2pm->D-ala) (middle of chain) in the cytosol. murein L,D-carboxypeptidase (murein5px4p) (periplasm) (EC 3.4.17.13), encoded by NZ_CP035385_1_2768259_2769167.
- H2O + two linked disacharide pentapeptide murein units (uncrosslinked, middle of chain) <=> Ala-Ala + two linked disacharide pentapeptide and tripeptide murein units (uncrosslinked, middle of chain) in the cytosol. murein L,D-carboxypeptidase (murein5p5p) (periplasm) (EC 3.4.17.13), encoded by NZ_CP035385_1_2768259_2769167.
- H2O + two linked disacharide tetrapeptide murein units (uncrosslinked, middle of chain) <=> D-Alanine + two linked disacharide tetrapeptide and tripeptide murein units (uncrosslinked, middle of chain) in the cytosol. murein L,D-carboxypeptidase (murein4p4p) (periplasm) (EC 3.4.17.13), encoded by NZ_CP035385_1_2768259_2769167.
- H2O + two linked disacharide tetrapeptide and tripeptide murein units (uncrosslinked, middle of chain) <=> D-Alanine + two linked disacharide tripeptide murein units (uncrosslinked, middle of chain) in the cytosol. murein L,D-carboxypeptidase (murein4p3p) (periplasm) (EC 3.4.17.13), encoded by NZ_CP035385_1_2768259_2769167.
- H2O + two disacharide linked murein units, pentapeptide corsslinked tripeptide (A2pm->A2pm) (middle of chain) => Ala-Ala + two disacharide linked murein units, tripeptide crosslinked tripeptide (A2pm->A2pm) (middle of chain) in the cytosol. murein L,D-carboxypeptidase (murein5px3p) (periplasm) (EC 3.4.17.13), encoded by NZ_CP035385_1_2768259_2769167.
- H2O + Chitobiose => 2 N-Acetyl-beta-D-glucosamine in the cytosol. chitobiose N-acetylglucosaminohydrolase (EC 3.2.1.52, 3.2.1.29, 3.2.1.30), encoded by NZ_CP035385_1_1725103_1726119.
- H2O + GA2 => LacCer + N-Acetyl-beta-D-galactosamine in the cytosol. beta-D-Galactosyl-1,4-beta-D-glucosylceramide N-acetylhexosaminohydrolase (EC 3.2.1.52, 3.2.1.29, 3.2.1.30), encoded by NZ_CP035385_1_1725103_1726119.
- H2O + Globoside => Trihexosylceramide + N-Acetyl-beta-D-galactosamine in the cytosol. Trihexosylceramide N-acetylhexosaminohydrolase (EC 3.2.1.52, 3.2.1.29, 3.2.1.30), encoded by NZ_CP035385_1_1725103_1726119.
- H2O + GM2 => GM3 + N-Acetyl-beta-D-galactosamine in the cytosol. N-Acetyl-D-galactosaminyl-(N-acetylneuraminyl)-D-galactosyl-D- glucosylceramide N-acetylhexosaminohydrolase (EC 3.2.1.52, 3.2.1.29, 3.2.1.30), encoded by NZ_CP035385_1_1725103_1726119.